Carbon metabolism - Streptomyces galilaeus
KEGG pathway sgal01200
Organism: Streptomyces galilaeus (Prokaryotes > Bacteria > Actinomycetota > Streptomyces)
The steps and any description are KEGG's general ones. This genome's genes are matched to them by orthology.
Class: Pathway map

Pentose phosphate pathway (Pentose phosphate cycle) (module M00004, complete in this genome):
(1) beta-D-Glucose 6-phosphate => D-Glucono-1,5-lactone 6-phosphate. beta-D-Glucose 6-phosphate + NADP+ <=> D-Glucono-1,5-lactone 6-phosphate + NADPH + H+ (R02736, EC 1.1.1.363, 1.1.1.49). Catalysed by glucose-6-phosphate 1-dehydrogenase: CP966_08350, CP966_30520. Alternatively: beta-D-Glucose 6-phosphate + NAD+ <=> D-Glucono-1,5-lactone 6-phosphate + NADH + H+ (R10907, EC 1.1.1.363). Catalysed by glucose-6-phosphate 1-dehydrogenase: CP966_08350, CP966_30520.
(2) D-Glucono-1,5-lactone 6-phosphate => 6-Phospho-D-gluconate. D-Glucono-1,5-lactone 6-phosphate + H2O <=> 6-Phospho-D-gluconate (R02035, EC 3.1.1.31). Catalysed by 6-phosphogluconolactonase: pgl (CP966_08360); 6-phosphogluconolactonase: CP966_32530.
(3) 6-Phospho-D-gluconate => D-Ribulose 5-phosphate. 6-Phospho-D-gluconate + NADP+ <=> D-Ribulose 5-phosphate + CO2 + NADPH + H+ (R01528, EC 1.1.1.44). Catalysed by 6-phosphogluconate dehydrogenase: gndA (CP966_02100), gnd (CP966_18300), gnd (CP966_30505), gndA (CP966_31855). Alternatively: 6-Phospho-D-gluconate + NAD+ <=> D-Ribulose 5-phosphate + CO2 + NADH + H+ (R10221, EC 1.1.1.343). Catalysed by 6-phosphogluconate dehydrogenase: gndA, gnd.
(4) D-Ribulose 5-phosphate <=> D-Xylulose 5-phosphate (R01529, EC 5.1.3.1). Catalysed by ribulose-phosphate 3-epimerase: rpe (CP966_05690).
(5) From the product of step 3: D-Ribulose 5-phosphate <=> D-Ribose 5-phosphate. D-Ribose 5-phosphate <=> D-Ribulose 5-phosphate (R01056, EC 5.3.1.6). Catalysed by ribose 5-phosphate isomerase B: CP966_01460, CP966_12300.
(6) D-Ribose 5-phosphate + D-Xylulose 5-phosphate <=> Sedoheptulose 7-phosphate + D-Glyceraldehyde 3-phosphate. Sedoheptulose 7-phosphate + D-Glyceraldehyde 3-phosphate <=> D-Ribose 5-phosphate + D-Xylulose 5-phosphate (R01641, EC 2.2.1.1). Catalysed by transketolase: CP966_08340, CP966_29835, CP966_30530.
(7) Sedoheptulose 7-phosphate + D-Glyceraldehyde 3-phosphate <=> D-Erythrose 4-phosphate + D-Fructose 6-phosphate (R08575, EC 2.2.1.2). Catalysed by transaldolase: tal (CP966_08345).
(8) D-Erythrose 4-phosphate + D-Xylulose 5-phosphate <=> D-Fructose 6-phosphate + D-Glyceraldehyde 3-phosphate. D-Fructose 6-phosphate + D-Glyceraldehyde 3-phosphate <=> D-Erythrose 4-phosphate + D-Xylulose 5-phosphate (R01067, EC 2.2.1.1). Catalysed by transketolase: CP966_08340, CP966_29835, CP966_30530.
(9) D-Fructose 6-phosphate <=> alpha-D-Glucose 6-phosphate. alpha-D-Glucose 6-phosphate <=> D-Fructose 6-phosphate (R13199, EC 5.3.1.9). Catalysed by glucose-6-phosphate isomerase: CP966_08410, CP966_30510.
(10) alpha-D-Glucose 6-phosphate <=> beta-D-Glucose 6-phosphate (R02739, EC 5.3.1.9). Catalysed by glucose-6-phosphate isomerase: CP966_08410, CP966_30510.

Glycolysis (Embden-Meyerhof pathway), glucose => pyruvate (module M00001, complete in this genome):
(1) alpha-D-Glucose => alpha-D-Glucose 6-phosphate. ATP + alpha-D-Glucose <=> ADP + alpha-D-Glucose 6-phosphate (R01786, EC 2.7.1.2). Catalysed by glucokinase: CP966_03210, CP966_09480, CP966_16430, CP966_29445. Alternatively: Polyphosphate + alpha-D-Glucose <=> Polyphosphate + alpha-D-Glucose 6-phosphate (R02189, EC 2.7.1.63). Catalysed by polyphosphate glucokinase: CP966_23630.
(2) alpha-D-Glucose 6-phosphate <=> D-Fructose 6-phosphate. Reaction R13199 (CP966_08410, CP966_30510), as in step 9 of module M00004.
(3) D-Fructose 6-phosphate => D-Fructose 1,6-bisphosphate. ATP + D-Fructose 6-phosphate <=> ADP + D-Fructose 1,6-bisphosphate (R00756, EC 2.7.1.11). Catalysed by ATP-dependent phosphofructokinase / diphosphate-dependent phosphofructokinase: CP966_04430, CP966_09445, CP966_25180.
(4) D-Fructose 1,6-bisphosphate <=> Glycerone phosphate + D-Glyceraldehyde 3-phosphate (R01068, EC 4.1.2.13). Catalysed by fructose-bisphosphate aldolase, class II: CP966_03120, CP966_19590.
(5) Glycerone phosphate <=> D-Glyceraldehyde 3-phosphate. D-Glyceraldehyde 3-phosphate <=> Glycerone phosphate (R01015, EC 5.3.1.1). Catalysed by triosephosphate isomerase (TIM): CP966_08425.
(6) D-Glyceraldehyde 3-phosphate <=> 3-Phospho-D-glyceroyl phosphate. D-Glyceraldehyde 3-phosphate + Orthophosphate + NAD+ <=> 3-Phospho-D-glyceroyl phosphate + NADH + H+ (R01061, EC 1.2.1.12). Catalysed by glyceraldehyde 3-phosphate dehydrogenase (phosphorylating): CP966_02095, gap (CP966_08435), gap (CP966_34685).
(7) 3-Phospho-D-glyceroyl phosphate <=> 3-Phospho-D-glycerate. ATP + 3-Phospho-D-glycerate <=> ADP + 3-Phospho-D-glyceroyl phosphate (R01512, EC 2.7.2.3). Catalysed by phosphoglycerate kinase: CP966_08430.
(8) 3-Phospho-D-glycerate <=> 2-Phospho-D-glycerate. 2-Phospho-D-glycerate <=> 3-Phospho-D-glycerate (R01518, EC 5.4.2.11). Catalysed by 2,3-bisphosphoglycerate-dependent phosphoglycerate mutase: CP966_16705.
(9) 2-Phospho-D-glycerate <=> Phosphoenolpyruvate. 2-Phospho-D-glycerate <=> Phosphoenolpyruvate + H2O (R00658, EC 4.2.1.11). Catalysed by enolase 1/2/3: CP966_14805.
(10) Phosphoenolpyruvate => Pyruvate. ATP + Pyruvate <=> ADP + Phosphoenolpyruvate (R00200, EC 2.7.1.40). Catalysed by pyruvate kinase: pyk (CP966_08850), pyk (CP966_25165).

Citrate cycle (TCA cycle, Krebs cycle) (module M00009, complete in this genome):
(1) Acetyl-CoA + Oxaloacetate <=> Citrate. Citrate + CoA <=> Acetyl-CoA + H2O + Oxaloacetate (R00351, EC 2.3.3.1). Catalysed by citrate synthase: CP966_12995, CP966_16085, CP966_27300, CP966_27305.
(2) Citrate => Isocitrate. Citrate <=> cis-Aconitate + H2O (R01325, EC 4.2.1.3). Catalysed by aconitate hydratase: acnA (CP966_27865). Then: Isocitrate <=> cis-Aconitate + H2O (R01900, EC 4.2.1.3). Catalysed by aconitate hydratase: acnA. Alternatively: Citrate <=> Isocitrate (R01324, EC 4.2.1.3). Catalysed by aconitate hydratase: acnA.
(3) Isocitrate => 2-Oxoglutarate. Isocitrate + NADP+ <=> Oxalosuccinate + NADPH + H+ (R01899, EC 1.1.1.42). Catalysed by isocitrate dehydrogenase: CP966_31600. Then: Oxalosuccinate <=> 2-Oxoglutarate + CO2 (R00268, EC 1.1.1.42). Catalysed by isocitrate dehydrogenase: CP966_31600. Alternatively: Isocitrate + NADP+ <=> 2-Oxoglutarate + CO2 + NADPH + H+ (R00267, EC 1.1.1.42). Catalysed by isocitrate dehydrogenase: CP966_31600.
(4) 2-Oxoglutarate + Enzyme N6-(lipoyl)lysine => [Dihydrolipoyllysine-residue succinyltransferase] S-succinyldihydrolipoyllysine. 2-Oxoglutarate + Thiamin diphosphate <=> 3-Carboxy-1-hydroxypropyl-ThPP + CO2 (R00621, EC 1.2.4.2). Catalysed by multifunctional 2-oxoglutarate metabolism enzyme: CP966_24520. Then: 3-Carboxy-1-hydroxypropyl-ThPP + Enzyme N6-(lipoyl)lysine <=> [Dihydrolipoyllysine-residue succinyltransferase] S-succinyldihydrolipoyllysine + Thiamin diphosphate (R03316, EC 1.2.4.2). Catalysed by multifunctional 2-oxoglutarate metabolism enzyme: CP966_24520. Alternatively: 2-Oxoglutarate + Enzyme N6-(lipoyl)lysine <=> [Dihydrolipoyllysine-residue succinyltransferase] S-succinyldihydrolipoyllysine + CO2 (R01700, EC 1.2.4.2). Catalysed by multifunctional 2-oxoglutarate metabolism enzyme: CP966_24520.
(5) [Dihydrolipoyllysine-residue succinyltransferase] S-succinyldihydrolipoyllysine => Succinyl-CoA + Enzyme N6-(dihydrolipoyl)lysine. Succinyl-CoA + Enzyme N6-(dihydrolipoyl)lysine <=> CoA + [Dihydrolipoyllysine-residue succinyltransferase] S-succinyldihydrolipoyllysine (R02570, EC 2.3.1.61). Catalysed by multifunctional 2-oxoglutarate metabolism enzyme: CP966_24520.
(6) Enzyme N6-(dihydrolipoyl)lysine => Enzyme N6-(lipoyl)lysine. Enzyme N6-(dihydrolipoyl)lysine + NAD+ <=> Enzyme N6-(lipoyl)lysine + NADH + H+ (R07618, EC 1.8.1.4). Catalysed by dihydrolipoyl dehydrogenase: lpdA (CP966_09745), lpdA (CP966_29605).
  Alternative to steps 4-5: 2-Oxoglutarate <=> Succinyl-CoA. 2 Reduced ferredoxin + Succinyl-CoA + CO2 + 2 H+ <=> 2 Oxidized ferredoxin + 2-Oxoglutarate + CoA (R01197, EC 1.2.7.11, 1.2.7.3). Catalysed by 2-oxoglutarate/2-oxoacid ferredoxin oxidoreductase subunit alpha: CP966_21535; 2-oxoglutarate/2-oxoacid ferredoxin oxidoreductase subunit beta: CP966_21530.
(7) Succinyl-CoA <=> Succinate. ATP + Succinate + CoA <=> ADP + Orthophosphate + Succinyl-CoA (R00405, EC 6.2.1.5). Catalysed by succinyl-CoA synthetase alpha subunit: sucD (CP966_22425), sucD (CP966_30245); succinyl-CoA synthetase beta subunit: CP966_22420, CP966_30240.
(8) Succinate <=> Fumarate. Quinone + Succinate <=> Hydroquinone + Fumarate (R02164, EC 1.3.5.1). Catalysed by succinate dehydrogenase flavoprotein subunit: CP966_02635, CP966_22650, CP966_23720, CP966_32035; succinate dehydrogenase iron-sulfur subunit: CP966_22645, CP966_23715, CP966_32040; succinate dehydrogenase cytochrome b subunit: sdhC (CP966_22660), CP966_32030; succinate dehydrogenase membrane anchor subunit: CP966_22655.
(9) Fumarate <=> (S)-Malate. (S)-Malate <=> Fumarate + H2O (R01082, EC 4.2.1.2). Catalysed by fumarate hydratase, class I: CP966_23585; fumarate hydratase, class II: CP966_23580.
(10) (S)-Malate <=> Oxaloacetate. (S)-Malate + NAD+ <=> Oxaloacetate + NADH + H+ (R00342, EC 1.1.1.37). Catalysed by malate dehydrogenase: CP966_22495.

Glycine cleavage system (module M00621, complete in this genome):
(1) Glycine + Lipoylprotein <=> [Protein]-S8-aminomethyldihydrolipoyllysine + CO2 (R03425, EC 1.4.4.2). Catalysed by glycine cleavage system P protein (glycine dehydrogenase): gcvP (CP966_05180).
(2) [Protein]-S8-aminomethyldihydrolipoyllysine + Tetrahydrofolate <=> Dihydrolipoylprotein + 5,10-Methylenetetrahydrofolate + Ammonia (R04125, EC 2.1.2.10). Catalysed by glycine cleavage system T protein (aminomethyltransferase): gcvT (CP966_25480).
(3) Dihydrolipoylprotein => Lipoylprotein. Dihydrolipoylprotein + NAD+ <=> Lipoylprotein + NADH + H+ (R03815, EC 1.8.1.4). Catalysed by dihydrolipoyl dehydrogenase: lpdA.
(4) From the substrate of step 2: Glycine + Tetrahydrofolate => Ammonia + 5,10-Methylenetetrahydrofolate. Glycine + Tetrahydrofolate + NAD+ <=> 5,10-Methylenetetrahydrofolate + Ammonia + CO2 + NADH + H+ (R01221, EC 1.4.1.27). Catalysed by glycine cleavage system P protein (glycine dehydrogenase): gcvP; dihydrolipoyl dehydrogenase: lpdA; glycine cleavage system T protein (aminomethyltransferase): gcvT; glycine cleavage system H protein: gcvH (CP966_25475).

Serine biosynthesis, glycerate-3P => serine (module M00020, complete in this genome):
(1) 3-Phospho-D-glycerate => 3-Phosphonooxypyruvate. 3-Phospho-D-glycerate + NAD+ <=> 3-Phosphonooxypyruvate + NADH + H+ (R01513, EC 1.1.1.95). Catalysed by D-3-phosphoglycerate dehydrogenase / 2-oxoglutarate reductase: CP966_25700.
(2) 3-Phosphonooxypyruvate => O-Phospho-L-serine. O-Phospho-L-serine + 2-Oxoglutarate <=> 3-Phosphonooxypyruvate + L-Glutamate (R04173, EC 2.6.1.52). Catalysed by phosphoserine aminotransferase: serC (CP966_16150).
(3) O-Phospho-L-serine => L-Serine. O-Phospho-L-serine + H2O <=> L-Serine + Orthophosphate (R00582, EC 3.1.3.3). Catalysed by phosphoserine phosphatase: serB (CP966_07645), CP966_18070.

Phosphate acetyltransferase-acetate kinase pathway, acetyl-CoA => acetate (module M00579, complete in this genome):
(1) Acetyl-CoA <=> Acetyl phosphate. Acetyl-CoA + Orthophosphate <=> CoA + Acetyl phosphate (R00230, EC 2.3.1.8). Catalysed by phosphate acetyltransferase: CP966_25175.
(2) Acetyl phosphate <=> Acetate. ATP + Acetate <=> ADP + Acetyl phosphate (R00315, EC 2.7.2.1). Catalysed by acetate kinase: CP966_25170.

Reductive pentose phosphate cycle (Calvin cycle) (module M00165, partly present):
(1) CO2 + D-Ribulose 1,5-bisphosphate => 3-Phospho-D-glycerate. Reaction R00024. No gene is listed for this step.
(2) 3-Phospho-D-glycerate <=> 3-Phospho-D-glyceroyl phosphate. Reaction R01512 (CP966_08430), as in step 7 of module M00001.
(3) 3-Phospho-D-glyceroyl phosphate <=> D-Glyceraldehyde 3-phosphate. Reaction R01061 (CP966_02095, gap), as in step 6 of module M00001.
(4) D-Glyceraldehyde 3-phosphate <=> Glycerone phosphate. Reaction R01015 (CP966_08425), as in step 5 of module M00001.
(5) D-Glyceraldehyde 3-phosphate + Glycerone phosphate <=> D-Fructose 1,6-bisphosphate. Reaction R01068 (CP966_03120, CP966_19590), as in step 4 of module M00001.
(6) D-Fructose 1,6-bisphosphate => D-Fructose 6-phosphate. D-Fructose 1,6-bisphosphate + H2O <=> D-Fructose 6-phosphate + Orthophosphate (R00762, EC 3.1.3.11). Catalysed by fructose-1,6-bisphosphatase II: glpX (CP966_23600).
(7) D-Fructose 6-phosphate + D-Glyceraldehyde 3-phosphate <=> D-Erythrose 4-phosphate + D-Xylulose 5-phosphate. Reaction R01067 (CP966_08340, CP966_29835, CP966_30530), as in step 8 of module M00004.
(8) D-Erythrose 4-phosphate + Glycerone phosphate => Sedoheptulose 1,7-bisphosphate. Sedoheptulose 1,7-bisphosphate <=> Glycerone phosphate + D-Erythrose 4-phosphate (R01829, EC 4.1.2.13). Catalysed by fructose-bisphosphate aldolase, class II: CP966_03120, CP966_19590.
(9) From the product of step 7: D-Erythrose 4-phosphate + D-Fructose 6-phosphate <=> Sedoheptulose 7-phosphate + D-Glyceraldehyde 3-phosphate. Reaction R08575 (tal), as in step 7 of module M00004.
(10) From the product of step 8: Sedoheptulose 1,7-bisphosphate => Sedoheptulose 7-phosphate. Reaction R01845. No gene is listed for this step.
(11) Sedoheptulose 7-phosphate + D-Glyceraldehyde 3-phosphate <=> D-Ribose 5-phosphate + D-Xylulose 5-phosphate. Reaction R01641 (CP966_08340, CP966_29835, CP966_30530), as in step 6 of module M00004.
(12) D-Ribose 5-phosphate <=> D-Ribulose 5-phosphate. Reaction R01056 (CP966_01460, CP966_12300), as in step 5 of module M00004.
(13) From the product of step 11: D-Xylulose 5-phosphate <=> D-Ribulose 5-phosphate. Reaction R01529 (rpe), as in step 4 of module M00004.
(14) D-Ribulose 5-phosphate => D-Ribulose 1,5-bisphosphate. Reaction R01523. No gene is listed for this step.

Reductive citrate cycle (Arnon-Buchanan cycle) (module M00173, partly present):
(1) Acetyl-CoA <=> Pyruvate. 2 Reduced ferredoxin + Acetyl-CoA + CO2 + 2 H+ <=> 2 Oxidized ferredoxin + Pyruvate + CoA (R01196, EC 1.2.7.11). Catalysed by 2-oxoglutarate/2-oxoacid ferredoxin oxidoreductase subunit alpha: CP966_21535; 2-oxoglutarate/2-oxoacid ferredoxin oxidoreductase subunit beta: CP966_21530.
(2) Pyruvate => Phosphoenolpyruvate. ATP + Pyruvate + Orthophosphate <=> AMP + Phosphoenolpyruvate + Diphosphate (R00206, EC 2.7.9.1). Catalysed by pyruvate, orthophosphate dikinase: CP966_11440.
(3) Phosphoenolpyruvate => Oxaloacetate. Orthophosphate + Oxaloacetate <=> H2O + Phosphoenolpyruvate + CO2 (R00345, EC 4.1.1.31). Catalysed by phosphoenolpyruvate carboxylase: CP966_14955.
  Alternative to steps 2-3: Pyruvate => Oxaloacetate. ATP + Pyruvate + HCO3- <=> ADP + Orthophosphate + Oxaloacetate (R00344, EC 6.4.1.1). Catalysed by pyruvate carboxylase: CP966_33325.
(4) Oxaloacetate <=> (S)-Malate. Reaction R00342 (CP966_22495), as in step 10 of module M00009.
(5) (S)-Malate <=> Fumarate. Reaction R01082 (CP966_23585, CP966_23580), as in step 9 of module M00009.
(6) Fumarate <=> Succinate. Reaction R02164 (CP966_02635, CP966_22650, CP966_23720, CP966_32035, CP966_22645, CP966_23715, CP966_32040, sdhC, CP966_32030, CP966_22655), as in step 8 of module M00009.
(7) Succinate <=> Succinyl-CoA. Reaction R00405 (sucD, CP966_22420, CP966_30240), as in step 7 of module M00009.
(8) Succinyl-CoA <=> 2-Oxoglutarate. Reaction R01197 (CP966_21535, CP966_21530), as in the alternative to steps 4-5 of module M00009.
(9) 2-Oxoglutarate <=> Isocitrate. Reaction R00267 (CP966_31600), as in step 3 of module M00009.
(10) Isocitrate => cis-Aconitate. Reaction R01900 (acnA), as in step 2 of module M00009.
(11) cis-Aconitate => Citrate. Reaction R01325 (acnA), as in step 2 of module M00009.
(12) Citrate => (3S)-Citryl-CoA. Reaction R01322. No gene is listed for this step.
(13) (3S)-Citryl-CoA => Oxaloacetate + Acetyl-CoA. Reaction R00354. No gene is listed for this step.

Semi-phosphorylative Entner-Doudoroff pathway, gluconate => glycerate-3P (module M00308, partly present):
(1) D-Gluconic acid => 2-Dehydro-3-deoxy-D-gluconate. Reaction R01538. No gene is listed for this step.
(2) 2-Dehydro-3-deoxy-D-gluconate => 2-Dehydro-3-deoxy-6-phospho-D-gluconate. ATP + 2-Dehydro-3-deoxy-D-gluconate <=> ADP + 2-Dehydro-3-deoxy-6-phospho-D-gluconate (R01541, EC 2.7.1.45). Catalysed by 2-dehydro-3-deoxygluconokinase: CP966_23295.
(3) 2-Dehydro-3-deoxy-6-phospho-D-gluconate <=> D-Glyceraldehyde 3-phosphate + Pyruvate (R05605, EC 4.1.2.14). Catalysed by 2-dehydro-3-deoxyphosphogluconate aldolase / (4S)-4-hydroxy-2-oxoglutarate aldolase: eda (CP966_10345).
(4) D-Glyceraldehyde 3-phosphate <=> 3-Phospho-D-glyceroyl phosphate. Reaction R01061 (CP966_02095, gap), as in step 6 of module M00001.
(5) 3-Phospho-D-glyceroyl phosphate <=> 3-Phospho-D-glycerate. Reaction R01512 (CP966_08430), as in step 7 of module M00001.

Propanoyl-CoA metabolism, propanoyl-CoA => succinyl-CoA (module M00741, partly present):
(1) Propanoyl-CoA => (S)-Methylmalonyl-CoA. ATP + Propanoyl-CoA + HCO3- <=> ADP + Orthophosphate + (S)-Methylmalonyl-CoA (R01859, EC 6.4.1.3). Catalysed by acetyl-CoA/propionyl-CoA/long-chain acyl-CoA carboxylase, biotin carboxylase, biotin carboxyl carrier protein: CP966_22960; propionyl-CoA/long-chain acyl-CoA carboxylase carboxyl transferase subunit: CP966_22985; acyl-CoA carboxylase epsilon subunit: CP966_22980.
(2) (S)-Methylmalonyl-CoA => (R)-Methylmalonyl-CoA. (R)-Methylmalonyl-CoA <=> (S)-Methylmalonyl-CoA (R02765, EC 5.1.99.1). Catalysed by methylmalonyl-CoA/ethylmalonyl-CoA epimerase: mce (CP966_25025).
(3) (R)-Methylmalonyl-CoA <=> Succinyl-CoA (R00833, EC 5.4.99.2). Catalysed by methylmalonyl-CoA mutase, N-terminal domain: CP966_22720.

Further reactions:
  Acetyl-CoA => Malonyl-CoA. ATP + Acetyl-CoA + HCO3- <=> ADP + Orthophosphate + Malonyl-CoA (R00742, EC 6.4.1.2). Catalysed by acetyl-CoA/propionyl-CoA/long-chain acyl-CoA carboxylase, biotin carboxylase, biotin carboxyl carrier protein: CP966_22960.
  3-Hydroxypropionyl-CoA => Propenoyl-CoA. 3-Hydroxypropionyl-CoA <=> Propenoyl-CoA + H2O (R03045, EC 4.2.1.17). Catalysed by 3-hydroxyacyl-CoA dehydrogenase / enoyl-CoA hydratase / 3-hydroxybutyryl-CoA epimerase: CP966_30920.
  Crotonoyl-CoA <=> (S)-3-Hydroxybutanoyl-CoA. (S)-3-Hydroxybutanoyl-CoA <=> Crotonoyl-CoA + H2O (R03026, EC 4.2.1.150, 4.2.1.17). Catalysed by short-chain-enoyl-CoA hydratase: CP966_01545; 3-hydroxyacyl-CoA dehydrogenase / enoyl-CoA hydratase / 3-hydroxybutyryl-CoA epimerase: CP966_30920.
  (S)-3-Hydroxybutanoyl-CoA <=> Acetoacetyl-CoA. (S)-3-Hydroxybutanoyl-CoA + NAD+ <=> Acetoacetyl-CoA + NADH + H+ (R01975, EC 1.1.1.35). Catalysed by 3-hydroxyacyl-CoA dehydrogenase / enoyl-CoA hydratase / 3-hydroxybutyryl-CoA epimerase: CP966_30920.
  Acetoacetyl-CoA <=> Acetyl-CoA. 2 Acetyl-CoA <=> CoA + Acetoacetyl-CoA (R00238, EC 2.3.1.9). Catalysed by acetyl-CoA C-acetyltransferase: CP966_01315, CP966_08935, CP966_10525, CP966_14730, CP966_25030, CP966_30915.
  (2S)-Ethylmalonyl-CoA <=> (2R)-Ethylmalonyl-CoA (R09979, EC 5.1.99.1). Catalysed by methylmalonyl-CoA/ethylmalonyl-CoA epimerase: mce.
  (2R)-Ethylmalonyl-CoA <=> (2S)-Methylsuccinyl-CoA (R09292, EC 5.4.99.63). Catalysed by ethylmalonyl-CoA mutase: CP966_29710.
  Hydrogen peroxide => Oxygen. 2 Hydrogen peroxide <=> Oxygen + 2 H2O (R00009, EC 1.11.1.6). Catalysed by catalase: CP966_34535.
  Glycine => L-Serine. 5,10-Methylenetetrahydrofolate + Glycine + H2O <=> Tetrahydrofolate + L-Serine (R00945, EC 2.1.2.1). Catalysed by glycine hydroxymethyltransferase: CP966_22540, CP966_24880, CP966_25470.
  (S)-Malate <=> Pyruvate. (S)-Malate + NAD+ <=> Pyruvate + CO2 + NADH + H+ (R00214, EC 1.1.1.38). Catalysed by malate dehydrogenase (oxaloacetate-decarboxylating): CP966_14055, CP966_24485.
  Acetate => Acetyl-CoA. ATP + Acetate + CoA <=> AMP + Diphosphate + Acetyl-CoA (R00235, EC 6.2.1.1). Catalysed by acetyl-CoA synthetase: CP966_00400, acs (CP966_19995), CP966_29170.
  10-Formyltetrahydrofolate => 5,10-Methenyltetrahydrofolate. 5,10-Methenyltetrahydrofolate + H2O <=> 10-Formyltetrahydrofolate + H+ (R01655, EC 3.5.4.9). Catalysed by methylenetetrahydrofolate dehydrogenase (NADP+) / methenyltetrahydrofolate cyclohydrolase: CP966_22475, CP966_32940.
  5,10-Methenyltetrahydrofolate => 5,10-Methylenetetrahydrofolate. 5,10-Methylenetetrahydrofolate + NADP+ <=> 5,10-Methenyltetrahydrofolate + NADPH (R01220, EC 1.5.1.5). Catalysed by methylenetetrahydrofolate dehydrogenase (NADP+) / methenyltetrahydrofolate cyclohydrolase: CP966_22475, CP966_32940.
  5,10-Methylenetetrahydrofolate => 5-Methyltetrahydrofolate. 5-Methyltetrahydrofolate + NAD+ <=> 5,10-Methylenetetrahydrofolate + NADH + H+ (R07168, EC 1.5.1.54). Catalysed by methylenetetrahydrofolate reductase (NADH): metF (CP966_09360).
  Propanoyl-CoA => Propenoyl-CoA. Electron-transferring flavoprotein + Propanoyl-CoA <=> Reduced electron-transferring flavoprotein + Propenoyl-CoA (R04432, EC 1.3.8.1). Catalysed by butyryl-CoA dehydrogenase: CP966_07040.
  3-Oxopropanoate => Acetyl-CoA. 3-Oxopropanoate + CoA + NAD+ <=> Acetyl-CoA + CO2 + NADH + H+ (R00705, EC 1.2.1.18, 1.2.1.27). Catalysed by malonate-semialdehyde dehydrogenase (acetylating) / methylmalonate-semialdehyde dehydrogenase: mmsA (CP966_12930).
  3-Oxopropanoate => Acetyl-CoA. 3-Oxopropanoate + CoA + NADP+ <=> Acetyl-CoA + CO2 + NADPH + H+ (R00706, EC 1.2.1.18). Catalysed by malonate-semialdehyde dehydrogenase (acetylating) / methylmalonate-semialdehyde dehydrogenase: mmsA.
  O-Acetyl-L-serine + Hydrogen sulfide => L-Cysteine. O-Acetyl-L-serine + Hydrogen sulfide <=> L-Cysteine + Acetate (R00897, EC 2.5.1.47). Catalysed by cysteine synthase: CP966_03050.
  D-Ribose 5-phosphate <=> 5-Phospho-alpha-D-ribose 1-diphosphate. ATP + D-Ribose 5-phosphate <=> AMP + 5-Phospho-alpha-D-ribose 1-diphosphate (R01049, EC 2.7.6.1). Catalysed by ribose-phosphate pyrophosphokinase: CP966_14935, CP966_32605.
  2-Oxoglutarate <=> L-Glutamate. L-Glutamate + NADP+ + H2O <=> 2-Oxoglutarate + Ammonia + NADPH + H+ (R00248, EC 1.4.1.3). Catalysed by glutamate dehydrogenase (NAD(P)+): CP966_31200.
  (Z)-But-2-ene-1,2,3-tricarboxylate <=> (2S,3R)-3-Hydroxybutane-1,2,3-tricarboxylate. (2S,3R)-3-Hydroxybutane-1,2,3-tricarboxylate <=> (Z)-But-2-ene-1,2,3-tricarboxylate + H2O (R04425, EC 4.2.1.99). Catalysed by aconitate hydratase A / 2-methylisocitrate dehydratase: acnA.
  (S)-Malate <=> Acetyl-CoA + Glyoxylate. (S)-Malate + CoA <=> Acetyl-CoA + H2O + Glyoxylate (R00472, EC 2.3.3.9). Catalysed by malate synthase: CP966_29355.
  Pyruvate => Acetyl-CoA. Pyruvate + CoA + NAD+ <=> Acetyl-CoA + CO2 + NADH + H+ (R00209, EC 1.2.1.104). Catalysed by pyruvate dehydrogenase E1 component: aceE (CP966_02560), aceE (CP966_09760), aceE (CP966_10740); dihydrolipoyl dehydrogenase: lpdA; pyruvate dehydrogenase E2 component (dihydrolipoyllysine-residue acetyltransferase): sucB (CP966_09750).
  Butanoyl-CoA => Crotonoyl-CoA. Butanoyl-CoA + FAD <=> FADH2 + Crotonoyl-CoA (R01175, EC 1.3.8.1). Catalysed by butyryl-CoA dehydrogenase: CP966_07040.
  Crotonoyl-CoA => Butanoyl-CoA. Butanoyl-CoA + NADP+ <=> Crotonoyl-CoA + NADPH + H+ (R09738, EC 1.3.1.86). Catalysed by crotonyl-CoA reductase: ccrA (CP966_29715).
  (S)-3-Hydroxybutanoyl-CoA <=> Acetoacetyl-CoA. (S)-3-Hydroxybutanoyl-CoA + NADP+ <=> Acetoacetyl-CoA + NADPH + H+ (R01976, EC 1.1.1.157). Catalysed by 3-hydroxybutyryl-CoA dehydrogenase: CP966_06350, CP966_18525, CP966_29725.
  2-Oxoglutarate => Succinyl-CoA. 2-Oxoglutarate + CoA + NAD+ <=> Succinyl-CoA + CO2 + NADH + H+ (R08549, EC 1.2.1.105). Catalysed by dihydrolipoyl dehydrogenase: lpdA; multifunctional 2-oxoglutarate metabolism enzyme: CP966_24520.
  alpha-D-Glucose 6-phosphate <=> beta-D-Fructose 6-phosphate (R02740, EC 5.3.1.9). Catalysed by glucose-6-phosphate isomerase: CP966_08410, CP966_30510.
  L-Serine => Ammonia + Pyruvate. L-Serine <=> Pyruvate + Ammonia (R00220, EC 4.3.1.17, 4.3.1.19). Catalysed by L-serine dehydratase: CP966_25465; threonine dehydratase: CP966_23145, CP966_33520.
  Formate => CO2. Formate + NAD+ <=> H+ + CO2 + NADH (R00519, EC 1.17.1.9). Catalysed by formate dehydrogenase subunit gamma: CP966_06925.
  D-Gluconic acid => 6-Phospho-D-gluconate. ATP + D-Gluconic acid <=> ADP + 6-Phospho-D-gluconate (R01737, EC 2.7.1.12). Catalysed by gluconokinase: CP966_06905.
  Formaldehyde => Formate. S-(Hydroxymethyl)glutathione + NAD+ <=> S-Formylglutathione + NADH + H+ (R06983, EC 1.1.1.284). Catalysed by S-(hydroxymethyl)glutathione dehydrogenase / alcohol dehydrogenase: CP966_07060, CP966_10375.

Modules complete in this genome:
  Serine biosynthesis, glycerate-3P => serine (M00020)
  Citrate cycle, first carbon oxidation, oxaloacetate => 2-oxoglutarate (M00010)
  Citrate cycle, second carbon oxidation, 2-oxoglutarate => oxaloacetate (M00011)
  Glycolysis, core module involving three-carbon compounds (M00002)
  Pentose phosphate pathway (Pentose phosphate cycle) (M00004)
  PRPP biosynthesis, ribose-5P => PRPP (M00005)
  Pentose phosphate pathway, oxidative phase, glucose-6P => ribulose-5P (M00006)
  Glycolysis (Embden-Meyerhof pathway), glucose => pyruvate (M00001)
  Pentose phosphate pathway, non-oxidative phase, fructose-6P => ribose-5P (M00007)
  Citrate cycle (TCA cycle, Krebs cycle) (M00009)
  Glycine cleavage system (M00621)
  Phosphate acetyltransferase-acetate kinase pathway, acetyl-CoA => acetate (M00579)
  CAM (Crassulacean acid metabolism), dark (M00168)
  Pyruvate oxidation, pyruvate => acetyl-CoA (M00307)
